blankName (SysBioChalmers/Yarrowia_Multifactor): Pyrimidine metabolism
Organism: Yarrowia lipolytica CLIB122
105 reactions and 31 genes.

- NADPH [mitochondrion] + H+_p+1 [mitochondrion] + TRX1-disulphide [mitochondrion] + 0.17968 prot_Q6C4U8 [cytoplasm] + 0.285652 prot_Q6C7L4 [cytoplasm] → NADP(+) [mitochondrion] + TRX1 [mitochondrion]. thioredoxin reductase (NADPH), encoded by YALI0E23540g and YALI0D27126g.
- NADPH [mitochondrion] + H+_p+1 [mitochondrion] + TRX1-disulphide [mitochondrion] + 0.00349877 prot_Q6C399 [cytoplasm] + 0.015834 prot_Q6C5H4 [cytoplasm] → NADP(+) [mitochondrion] + TRX1 [mitochondrion]. thioredoxin reductase (NADPH), encoded by YALI0E18029g and YALI0F01496g.
- UDP + ADP + 3.7102 prot_Q6C2B0 → ATP + UMP in the cytoplasm. UMP kinase (reversible), encoded by YALI0F09339g.
- ATP + UMP + 0.0304595 prot_Q6C2B0 → UDP + ADP in the cytoplasm. UMP kinase, encoded by YALI0F09339g.
- UMP + H2O + 0.476296 prot_Q6C090 → uridine + phosphate in the cytoplasm. 5'-nucleotidase (UMP), encoded by YALI0F26785g.
- ATP + uridine + 71.6015 prot_Q6C3Z7 → H+_p+1 + ADP + UMP in the cytoplasm. uridine kinase (ATP:uridine), encoded by YALI0E31009g.
- H+_p+1 + NADPH + TRX1-disulphide + 0.0945612 prot_Q6C399 + 0.285652 prot_Q6C7L4 → NADP(+) + TRX1 in the cytoplasm. thioredoxin reductase (NADPH), encoded by YALI0D27126g and YALI0F01496g.
- CTP + TRX1 + 0.226996 prot_Q6C399 → H2O + dCTP + TRX1-disulphide in the cytoplasm. ribonucleoside-triphosphate reductase (CTP), encoded by YALI0F01496g.
- H+_p+1 + H2O + dCTP + 1.68782 prot_Q6CAZ2 → ammonium + dUTP in the cytoplasm. dCTP deaminase, encoded by YALI0C23210g.
- H2O + dUTP + 0.48776 prot_Q6C141 → H+_p+1 + diphosphate + dUMP in the cytoplasm. dUTP diphosphatase, encoded by YALI0F19448g.
- H+_p+1 + cytidine + H2O + 0.959201 prot_Q6C8T8 → uridine + ammonium in the cytoplasm. cytidine deaminase, encoded by YALI0D17072g.
- uridine + GTP + 71.6015 prot_Q6C3Z7 → H+_p+1 + UMP + GDP in the cytoplasm. uridine kinase (GTP:uridine), encoded by YALI0E31009g.
- H+_p+1 + H2O + cytosine + 0.0264722 prot_Q6C0Q9 → ammonium + uracil in the cytoplasm. cytosine deaminase, encoded by YALI0F22517g.
- PRPP + uracil + 1.09586 prot_Q6BZS4 → UMP + diphosphate in the cytoplasm. uracil phosphoribosyltransferase, encoded by YALI0F31273g.
- H+_p+1 + UDP + UMP + 81.6874 prot_Q6C3Z7 → uridine + UTP in the cytoplasm. UTP:uridine 5'-phosphotransferase (reversible), encoded by YALI0E31009g.
- uridine + UTP + 71.6015 prot_Q6C3Z7 → H+_p+1 + UDP + UMP in the cytoplasm. UTP:uridine 5'-phosphotransferase, encoded by YALI0E31009g.
- H+_p+1 + H2O + dCMP + 0.00687183 prot_Q6CAZ2 → ammonium + dUMP in the cytoplasm. dCMP deaminase, encoded by YALI0C23210g.
- 5,10-methylenetetrahydrofolate + dUMP + 0.195075 prot_Q6CCB3 → dihydrofolic acid + dTMP in the cytoplasm. thymidylate synthase, encoded by YALI0C10901g.
- H2O + dTMP + 0.615051 prot_Q6C090 → phosphate + thymidine in the cytoplasm. 5'-nucleotidase (dTMP), encoded by YALI0F26785g.
- phosphate + thymidine + 0.0779856 prot_Q6BZX6 → 2-deoxy-D-ribofuranose 1-phosphate + thymine in the cytoplasm. thymidine phosphorylase, encoded by YALI0F30129g.
- 2-deoxy-D-ribofuranose 1-phosphate + thymine + 2.31606 prot_Q6BZX6 → phosphate + thymidine in the cytoplasm. thymidine phosphorylase (reversible), encoded by YALI0F30129g.
- uracil + 2-deoxy-D-ribofuranose 1-phosphate + 2.31606 prot_Q6BZX6 → phosphate + 2'-deoxyuridine in the cytoplasm. deoxyuridine phosphorylase (reversible), encoded by YALI0F30129g.
- phosphate + 2'-deoxyuridine + 0.0779856 prot_Q6BZX6 → uracil + 2-deoxy-D-ribofuranose 1-phosphate in the cytoplasm. deoxyuridine phosphorylase, encoded by YALI0F30129g.
- ATP + dTMP + 0.0989885 prot_Q6CC22 → ADP + dTDP in the cytoplasm. dTMP kinase, encoded by YALI0C13354g.
- ADP + dTDP + 0.0782301 prot_Q6CC22 → ATP + dTMP in the cytoplasm. dTMP kinase (reversible), encoded by YALI0C13354g.
- ATP + dTDP + 0.201669 prot_Q6C2B5 → ADP + dTTP in the cytoplasm. nucleoside diphosphate kinase, encoded by YALI0F09229g.
- ADP + dTTP + 0.33692 prot_Q6C2B5 → ATP + dTDP in the cytoplasm. nucleoside diphosphate kinase (reversible), encoded by YALI0F09229g.
- H2O + dTDP + 605.637 prot_Q6C586 → H+_p+1 + phosphate + dTMP in the cytoplasm. dTDP phosphohydrolase, encoded by YALI0E20163g.
- H+_p+1 + H2O + deoxycytidine + 14.9826 prot_Q6C8T8 → ammonium + 2'-deoxyuridine in the cytoplasm. deoxycytidine deaminase, encoded by YALI0D17072g.
- H+_p+1 + N-carbamoyl-L-aspartate + 0.120032 prot_Q6C0P7 → H2O + (S)-dihydroorotate in the cytoplasm. dihydroorotase (reversible), encoded by YALI0F22781g.
- H2O + (S)-dihydroorotate + 0.0991311 prot_Q6C0P7 → H+_p+1 + N-carbamoyl-L-aspartate in the cytoplasm. dihydroorotase, encoded by YALI0F22781g.
- H+_p+1 + orotidine 5'-(dihydrogen phosphate) + 0.826397 prot_standard → UMP + CO2 in the cytoplasm. orotidine-5'-phosphate decarboxylase, no gene assigned.
- H+_p+1 + UMP + IDP + 72.4517 prot_Q6C3Z7 → uridine + ITP in the cytoplasm. ITP:uridine 5'-phosphotransferase (reversible), encoded by YALI0E31009g.
- uridine + ITP + 71.6015 prot_Q6C3Z7 → H+_p+1 + UMP + IDP in the cytoplasm. ITP:uridine 5'-phosphotransferase, encoded by YALI0E31009g.
- H+_p+1 + ADP + CMP + 0.240355 prot_Q6BZQ3 → ATP + cytidine in the cytoplasm. ATP:cytidine 5'-phosphotransferase (reversible), encoded by YALI0F31735g.
- cytidine + GTP + 4.38559 prot_Q6C3Z7 → H+_p+1 + GDP + CMP in the cytoplasm. cytidine kinase (GTP), encoded by YALI0E31009g.
- H+_p+1 + ADP + CMP + 0.120384 prot_Q6C399 + 0.490255 prot_Q6CFU6 → ATP + cytidine in the cytoplasm. ATP:cytidine 5'-phosphotransferase (reversible), encoded by YALI0B03630g and YALI0F01496g.
- ATP + cytidine + 0.22564 prot_Q6BZQ3 → H+_p+1 + ADP + CMP in the cytoplasm. ATP:cytidine 5'-phosphotransferase, encoded by YALI0F31735g.
- H+_p+1 + UDP + CMP + 60.8581 prot_Q6C3Z7 → cytidine + UTP in the cytoplasm. UTP:cytidine 5'-phosphotransferase (reversible), encoded by YALI0E31009g.
- ATP + cytidine + 0.115297 prot_Q6C399 + 0.469537 prot_Q6CFU6 → H+_p+1 + ADP + CMP in the cytoplasm. ATP:cytidine 5'-phosphotransferase, encoded by YALI0B03630g and YALI0F01496g.
- H+_p+1 + IDP + CMP + 60.8581 prot_Q6C3Z7 → cytidine + ITP in the cytoplasm. ITP:cytidine 5'-phosphotransferase (reversible), encoded by YALI0E31009g.
- cytidine + UTP + 4.38559 prot_Q6C3Z7 → H+_p+1 + UDP + CMP in the cytoplasm. UTP:cytidine 5'-phosphotransferase, encoded by YALI0E31009g.
- H+_p+1 + dADP + CMP + 60.8581 prot_Q6C3Z7 → cytidine + dATP in the cytoplasm. dATP:cytidine 5'-phosphotransferase (reversible), encoded by YALI0E31009g.
- cytidine + ITP + 4.38559 prot_Q6C3Z7 → H+_p+1 + IDP + CMP in the cytoplasm. ITP:cytidine 5'-phosphotransferase, encoded by YALI0E31009g.
- H+_p+1 + UMP + dADP + 81.6874 prot_Q6C3Z7 → uridine + dATP in the cytoplasm. dATP:uridine 5'-phosphotransferase (reversible), encoded by YALI0E31009g.
- uridine + dATP + 71.6015 prot_Q6C3Z7 → H+_p+1 + UMP + dADP in the cytoplasm. dATP:uridine 5'-phosphotransferase, encoded by YALI0E31009g.
- H+_p+1 + UMP + dGDP + 81.6874 prot_Q6C3Z7 → uridine + dGTP in the cytoplasm. dGTP:uridine 5'-phosphotransferase (reversible), encoded by YALI0E31009g.
- uridine + dGTP + 71.6015 prot_Q6C3Z7 → H+_p+1 + UMP + dGDP in the cytoplasm. dGTP:uridine 5'-phosphotransferase, encoded by YALI0E31009g.
- H+_p+1 + dGDP + CMP + 60.8581 prot_Q6C3Z7 → cytidine + dGTP in the cytoplasm. dGTP:cytidine 5'-phosphotransferase (reversible), encoded by YALI0E31009g.
- cytidine + dATP + 4.38559 prot_Q6C3Z7 → H+_p+1 + dADP + CMP in the cytoplasm. dATP:cytidine 5'-phosphotransferase, encoded by YALI0E31009g.
- H+_p+1 + dTDP + CMP + 60.8581 prot_Q6C3Z7 → cytidine + dTTP in the cytoplasm. dTTP:cytidine 5'-phosphotransferase (reversible), encoded by YALI0E31009g.
- cytidine + dGTP + 4.38559 prot_Q6C3Z7 → H+_p+1 + dGDP + CMP in the cytoplasm. dGTP:cytidine 5'-phosphotransferase, encoded by YALI0E31009g.
- H+_p+1 + UMP + dTDP + 81.6874 prot_Q6C3Z7 → uridine + dTTP in the cytoplasm. dTTP:uridine 5'-phosphotransferase (reversible), encoded by YALI0E31009g.
- uridine + dTTP + 71.6015 prot_Q6C3Z7 → H+_p+1 + UMP + dTDP in the cytoplasm. dTTP:uridine 5'-phosphotransferase, encoded by YALI0E31009g.
- H+_p+1 + UMP + dCDP + 81.6874 prot_Q6C3Z7 → uridine + dCTP in the cytoplasm. dCTP:uridine 5'-phosphotransferase (reversible), encoded by YALI0E31009g.
- uridine + dCTP + 71.6015 prot_Q6C3Z7 → H+_p+1 + UMP + dCDP in the cytoplasm. dCTP:uridine 5'-phosphotransferase, encoded by YALI0E31009g.
- H+_p+1 + UMP + dUDP + 81.6874 prot_Q6C3Z7 → uridine + dUTP in the cytoplasm. dUTP:uridine 5'-phosphotransferase (reversible), encoded by YALI0E31009g.
- uridine + dUTP + 71.6015 prot_Q6C3Z7 → H+_p+1 + UMP + dUDP in the cytoplasm. dUTP:uridine 5'-phosphotransferase, encoded by YALI0E31009g.
- H+_p+1 + dCDP + CMP + 60.8581 prot_Q6C3Z7 → cytidine + dCTP in the cytoplasm. dCTP:cytidine 5'-phosphotransferase (reversible), encoded by YALI0E31009g.
- cytidine + dTTP + 4.38559 prot_Q6C3Z7 → H+_p+1 + dTDP + CMP in the cytoplasm. dTTP:cytidine 5'-phosphotransferase, encoded by YALI0E31009g.
- H+_p+1 + dUDP + CMP + 60.8581 prot_Q6C3Z7 → cytidine + dUTP in the cytoplasm. dUTP:cytidine 5'-phosphotransferase (reversible), encoded by YALI0E31009g.
- cytidine + dCTP + 4.38559 prot_Q6C3Z7 → H+_p+1 + dCDP + CMP in the cytoplasm. dCTP:cytidine 5'-phosphotransferase, encoded by YALI0E31009g.
- ADP + dCDP + 3.7551 prot_Q6C2B0 → ATP + dCMP in the cytoplasm. cytidylate kinase (dCMP) (reversible), encoded by YALI0F09339g.
- H2O + dCMP + 0.399163 prot_Q6C090 → phosphate + deoxycytidine in the cytoplasm. 5'-nucleotidase (dCMP), encoded by YALI0F26785g.
- ATP + dCMP + 0.0905441 prot_Q6C2B0 → ADP + dCDP in the cytoplasm. cytidylate kinase (dCMP), encoded by YALI0F09339g.
- ATP + dCDP + 0.00228644 prot_Q6C2B5 → ADP + dCTP in the cytoplasm. nucleoside diphosphate kinase, encoded by YALI0F09229g.
- ADP + dCTP + 0.222974 prot_Q6C2B5 → ATP + dCDP in the cytoplasm. nucleoside diphosphate kinase (reversible), encoded by YALI0F09229g.
- cytidine + dUTP + 4.38559 prot_Q6C3Z7 → H+_p+1 + dUDP + CMP in the cytoplasm. dUTP:cytidine 5'-phosphotransferase, encoded by YALI0E31009g.
- ADP + dUDP + 3.98176 prot_Q6C2B0 → ATP + dUMP in the cytoplasm. uridylate kinase (dUMP) (reversible), encoded by YALI0F09339g.
- ATP + dUMP + 1.13961 prot_Q6C2B0 → ADP + dUDP in the cytoplasm. uridylate kinase (dUMP), encoded by YALI0F09339g.
- ATP + dUDP + 0.00228644 prot_Q6C2B5 → ADP + dUTP in the cytoplasm. nucleoside diphosphate kinase, encoded by YALI0F09229g.
- ADP + dUTP + 0.8862 prot_Q6C2B5 → ATP + dUDP in the cytoplasm. nucleoside diphosphate kinase (reversible), encoded by YALI0F09229g.
- ammonium + dUMP + 132.515 prot_Q6CAZ2 → H+_p+1 + H2O + dCMP in the cytoplasm. dCMP deaminase (reversible), encoded by YALI0C23210g.
- H2O + dTTP + 0.00685127 prot_Q6CBD9 → H+_p+1 + phosphate + dTDP in the cytoplasm. dTTP nucleotidohydrolase, encoded by YALI0C19712g.
- L-glutamine + ATP + H2O + UTP + 0.878904 prot_Q6CFN6 → 2 H+_p+1 + ADP + phosphate + CTP + L-glutamate in the cytoplasm. CTP synthase (glutamine), encoded by YALI0B05368g.
- ADP + CTP + 0.0208176 prot_Q6C2B5 → ATP + CDP in the cytoplasm. nucleoside diphosphate kinase (reversible), encoded by YALI0F09229g.
- ADP + CDP + 3.64252 prot_Q6C2B0 → ATP + CMP in the cytoplasm. cytidylate kinase (CMP) (reversible), encoded by YALI0F09339g.
- H2O + CDP + 154.602 prot_Q6CBD9 → H+_p+1 + phosphate + CMP in the cytoplasm. nucleoside diphosphatase, encoded by YALI0C19712g.
- ATP + CDP + 0.00228644 prot_Q6C2B5 → ADP + CTP in the cytoplasm. nucleoside diphosphate kinase, encoded by YALI0F09229g.
- H2O + CTP + 202.333 prot_Q6CBD9 → H+_p+1 + phosphate + CDP in the cytoplasm. nucleoside triphosphatase, encoded by YALI0C19712g.
- CDP + TRX1 + 0.416845 prot_Q6CAF2 → H2O + TRX1-disulphide + dCDP in the cytoplasm. ribonucleotide reductase, encoded by YALI0D03333g.
- CDP + TRX1 + 0.213388 prot_Q6BZQ3 → H2O + TRX1-disulphide + dCDP in the cytoplasm. ribonucleotide reductase, encoded by YALI0F31735g.
- CDP + TRX1 + 0.994078 prot_Q6CFU6 → H2O + TRX1-disulphide + dCDP in the cytoplasm. ribonucleotide reductase, encoded by YALI0B03630g.
- ATP + ammonium + UTP + 1.2598 prot_Q6CFN6 → 2 H+_p+1 + ADP + phosphate + CTP in the cytoplasm. CTP synthase (NH3), encoded by YALI0B05368g.
- H2O + UTP + 0.188244 prot_Q6CBD9 → H+_p+1 + UDP + phosphate in the cytoplasm. nucleoside triphosphatase, encoded by YALI0C19712g.
- ADP + UTP + 0.432095 prot_Q6C2B5 → UDP + ATP in the cytoplasm. nucleoside-diphosphate kinase (ATP:UDP) (reversible), encoded by YALI0F09229g.
- UTP + TRX1 + 0.343533 prot_Q6C399 → H2O + dUTP + TRX1-disulphide in the cytoplasm. ribonucleoside-triphosphate reductase (UTP), encoded by YALI0F01496g.
- H2O + UTP + 103.417 prot_Q6C6D8 → H+_p+1 + UMP + diphosphate in the cytoplasm. Uridine triphosphate pyrophosphohydrolase, encoded by YALI0E10307g.
- H2O + UTP + 6.04211 prot_Q6CEE8 → H+_p+1 + UMP + diphosphate in the cytoplasm. Uridine triphosphate pyrophosphohydrolase, encoded by YALI0B16214g.
- fumarate + (S)-dihydroorotate + 0.158995 prot_Q6C8K4 → orotate + succinate in the cytoplasm. dihydoorotic acid dehydrogenase, encoded by YALI0D18920g.
- PRPP + orotate + 0.609105 prot_P41923 → diphosphate + orotidine 5'-(dihydrogen phosphate) in the cytoplasm. orotate phosphoribosyltransferase (reversible), encoded by YALI0F21527g.
- diphosphate + orotidine 5'-(dihydrogen phosphate) + 4.67676 prot_P41923 → PRPP + orotate in the cytoplasm. orotate phosphoribosyltransferase, encoded by YALI0F21527g.
- UDP + TRX1 + 4.52317 prot_Q6C0B7 → H2O + TRX1-disulphide + dUDP in the cytoplasm. ribonucleotide reductase, encoded by YALI0F26125g.
- ATP + CMP + 0.0161213 prot_Q6C2B0 → ADP + CDP in the cytoplasm. cytidylate kinase (CMP), encoded by YALI0F09339g.
- L-glutamine + 2 ATP + bicarbonate + H2O + 3.6958 prot_Q6CAV8 → 2 H+_p+1 + 2 ADP + carbamoyl phosphate + phosphate + L-glutamate in the cytoplasm. carbamoyl-phosphate synthase (glutamine-hydrolysing), encoded by YALI0C23969g.
- L-aspartate + carbamoyl phosphate + 7.20012 prot_Q6CAV8 → H+_p+1 + N-carbamoyl-L-aspartate + phosphate in the cytoplasm. aspartate carbamoyltransferase, encoded by YALI0C23969g.
- L-aspartate + carbamoyl phosphate + 0.504738 prot_Q6C9Y4 → H+_p+1 + N-carbamoyl-L-aspartate + phosphate in the cytoplasm. aspartate carbamoyltransferase, encoded by YALI0D07370g.
- L-aspartate + carbamoyl phosphate + 0.159822 prot_Q6C6H5 → H+_p+1 + N-carbamoyl-L-aspartate + phosphate in the cytoplasm. aspartate carbamoyltransferase, encoded by YALI0E09493g.
- L-glutamine + 2 ATP + bicarbonate + H2O + 0.294996 prot_Q6C9Y4 → 2 H+_p+1 + 2 ADP + carbamoyl phosphate + phosphate + L-glutamate in the cytoplasm. carbamoyl-phosphate synthase (glutamine-hydrolysing), encoded by YALI0D07370g.
- L-glutamine + 2 ATP + bicarbonate + H2O + 6.6251 prot_Q6C6H5 → 2 H+_p+1 + 2 ADP + carbamoyl phosphate + phosphate + L-glutamate in the cytoplasm. carbamoyl-phosphate synthase (glutamine-hydrolysing), encoded by YALI0E09493g.
- H2O + CMP + 0.349138 prot_Q6C090 → cytidine + phosphate in the cytoplasm. 5'-nucleotidase (CMP), encoded by YALI0F26785g.
- UDP + H2O + 0.240599 prot_Q6CBD9 → H+_p+1 + UMP + phosphate in the cytoplasm. nucleoside diphosphatase, encoded by YALI0C19712g.
- UDP + ATP + 0.00228644 prot_Q6C2B5 → ADP + UTP in the cytoplasm. nucleoside-diphosphate kinase (ATP:UDP), encoded by YALI0F09229g.
- UDP [nucleus] + TRX1 [nucleus] + 0.338031 prot_Q6BZQ3 [cytoplasm] → dUDP [nucleus] + H2O [cytoplasm] + TRX1-disulphide [nucleus]. ribonucleotide reductase, encoded by YALI0F31735g.
- UDP [nucleus] + TRX1 [nucleus] + 0.254981 prot_Q6C399 [cytoplasm] + 1.03839 prot_Q6CFU6 [cytoplasm] → dUDP [nucleus] + H2O [cytoplasm] + TRX1-disulphide [nucleus]. ribonucleotide reductase, encoded by YALI0B03630g and YALI0F01496g.